Galactose metabolism in Gardnerella vaginalis
Subsystem of 2702.171 (emmamglass/bacterialvaginosis_interactions), a genome-scale metabolic model of Gardnerella vaginalis. It holds 3 reactions and 5 genes.
The model file names no subsystems; reactions are grouped by the subsystem or pathway that their identifiers have in BiGG, VMH, KEGG or MetaCyc, so a group may be only a fragment of its pathway.
Identifiers like gva:HMPREF0424_1119 are KEGG genes, often of other species, which seem to stand in for this genome's matching genes.

- UDP-glucose <-> UDP-galactose in the cytosol. 4-epimerase (EC 5.1.3.2), encoded by gva:HMPREF0424_1119.
- UDP-galactose <-> UDP-D-galacto-1,4-furanose in the cytosol. UDP-D-galactopyranose furanomutase (EC 5.4.99.9), encoded by lacy:A4V08_23345 or gva:HMPREF0424_1179.
- Sucrose + H2O <-> D-Fructose + ALPHA-D-GLUCOSE in the cytosol. Sucrose Alpha-Glucohydrolase (EC 3.2.1.10, 3.2.1.20, 3.2.1.26), encoded by gva:HMPREF0424_1332 or gwc:GWCH70_0704.

Genes: gva:HMPREF0424_1119, lacy:A4V08_23345, gva:HMPREF0424_1179, gva:HMPREF0424_1332, gwc:GWCH70_0704